One subsystem of AGORA2 Citrobacter sp KTE30, a genome-scale metabolic model of Citrobacter sp KTE30, version 2.01: 12 reactions and 24 genes.

1. S Propane 1 2 diol dehydratase, EC 4.2.1.28
   (S)-propane-1,2-diol => Water + Propanal  (cytosol)
   Genes: (WC1_RS09795 or WC1_RS04470) or (WC1_RS09785 or WC1_RS04480) or (WC1_RS09790 or WC1_RS04475)

2. Acetoacetyl Coenzyme A:Acetate Coa-Transferase, EC 6.2.1.16
   Acetoacetate + ATP + Coenzyme A => Acetoacetyl-CoA + AMP + Diphosphate  (cytosol)
   Genes: (WC1_RS14620 or WC1_RS11275) and unknown gene

3. Methylmalonyl-CoA mutase, EC 5.4.99.2
   Succinyl-CoA <=> (R)-methylmalonyl-CoA(5-)  (cytosol)
   Genes: WC1_RS05175

4. 2-Oxobutanoate formate lyase, EC 2.3.1.54
   2-Oxobutanoate + Coenzyme A => Formate + Propanoyl-CoA  (cytosol)
   Genes: (WC1_RS16495 or WC1_RS06015 or WC1_RS07130 or WC1_RS04235 or WC1_RS16195) or WC1_RS04235

5. 2-Methylcitrate Synthase, EC 2.3.3.5
   Water + Oxaloacetate + Propanoyl-CoA => 2-methylcitrate(3-) + Coenzyme A + proton  (cytosol)
   Genes: WC1_RS18880

6. 2-methylcitrate dehydratase, EC 4.2.1.79
   2-methylcitrate(3-) => (Z)-but-2-ene-1,2,3-tricarboxylate + Water  (cytosol)
   Genes: WC1_RS18875

7. 2-Methylisocitrate Dehydratase, EC 4.2.1.99
   (Z)-but-2-ene-1,2,3-tricarboxylate + Water <=> (2S,3R)-3-hydroxybutane-1,2,3-tricarboxylate  (cytosol)
   Genes: WC1_RS11860

8. methylisocitrate lyase, EC 4.1.3.30
   (2S,3R)-3-hydroxybutane-1,2,3-tricarboxylate <=> Pyruvate + Succinate  (cytosol)
   Genes: WC1_RS18885

9. Phosphate acetyltransferase, EC 2.3.1.8
   hydrogenphosphate + Propanoyl-CoA => Coenzyme A + Propanoyl phosphate  (cytosol)
   Genes: WC1_RS08335

10. Propionate kinase, EC 2.7.2.1
   ADP + Propanoyl phosphate <=> ATP + Propionate  (cytosol)
   Genes: (WC1_RS04230 or WC1_RS08340) or WC1_RS04230 or WC1_RS09710

11. Acetate Coenzyme A Ligase (ADP-Forming), EC 6.2.1.13
   ATP + Coenzyme A + Propionate => ADP + hydrogenphosphate + Propanoyl-CoA  (cytosol)
   Genes: WC1_RS18870 and WC1_RS22180

12. Acetyl Coenzyme A Synthase (Propionate), EC 6.2.1.17
   ATP + Coenzyme A + Propionate => AMP + Propanoyl-CoA + Diphosphate  (cytosol)
   Genes: WC1_RS18870

Subsystem: Propanoate metabolism